Butanoate metabolism in Salmonella enterica subsp enterica serovar Agona str 35 H 08
Subsystem of AGORA2 Salmonella enterica subsp enterica serovar Agona str 35 H 08, a genome-scale metabolic model of Salmonella enterica subsp enterica serovar Agona str 35 H 08, version 2.01. It holds 9 reactions and 10 genes.

reaction | equation | compartment | EC | gene rule | PMID
3HBCOAE: (S)-3-Hydroxybutanoyl-coa[c] 3-epimerase | (S)-3-hydroxybutanoyl-CoA(4-) ⇌ (R)-3-hydroxybutanoyl-CoA(4-) | cytosol | 5.1.2.3 | (SA35_RS21355 or SA35_RS26250) or (SA35_RS26250 or SA35_RS21355) | -
ACACCTr: Acetyl-CoA:acetoacetyl-CoA transferase, reversible | Acetoacetyl-CoA + Acetate ⇌ Acetoacetate + Acetyl-CoA | cytosol | 2.8.3.8 | SA35_RS11175 and SA35_RS11175 | -
BDH: (R)-3-Hydroxybutanoate:NAD+ oxidoreductase | (R)-3-hydroxybutyrate + NAD+ ⇌ Acetoacetate + H+ + NADH | cytosol | 1.1.1.30 | SA35_RS07965 | -
BUTCTr: Acetyl-CoA:butyrate-CoA transferase, reversible | Acetate + Butanoyl-CoA ⇌ Acetyl-CoA + Butyrate | cytosol | 2.8.3.8 | SA35_RS11175 and SA35_RS11175 | -
GLUTACCOACL: Glutaconyl-1-CoA carboxy-lyase | Glutaconoyl-CoA ⇌ crotonoyl-CoA(4-) + CO2 | cytosol | - | WP_001180858.1 | -
ACOAD1: acyl-CoA dehydrogenase (butanoyl-CoA) | crotonoyl-CoA(4-) + H+ + NADH ⇌ Butanoyl-CoA + NAD+ | cytosol | 1.3.8.1 | SA35_RS10020 | -
GLUTCOADH2: glutaryl-CoA dehydrogenase | FAD + glutaryl-CoA(5-) + H+ → crotonoyl-CoA(4-) + CO2 + FADH2 | cytosol | 1.3.8.6 | - | -
SSALxr: succinate-semialdehyde dehydrogenase (NAD), reversible | H2O + NAD+ + Succinic semialdehyde ⇌ 2 H+ + NADH + Succinate | cytosol | 1.2.1.16, 1.2.1.24 | (SA35_RS23180 or SA35_RS25200) or WP_000450729.1 | -
SSALyr: succinate-semialdehyde dehydrogenase (NADP), reversible | H2O + NADP+ + Succinic semialdehyde ⇌ 2 H+ + NADPH + Succinate | cytosol | 1.2.1.16 | SA35_RS07355 | -